Histidine metabolism in Helicobacter pullorum MIT 98-5489
Subsystem of AGORA 1.03 Helicobacter pullorum MIT 98-5489, a genome-scale metabolic model of Helicobacter pullorum MIT 98-5489. It holds 11 reactions and 12 genes.

reaction | equation | compartment | EC | gene rule | PMID
ATPPRT: ATP phosphoribosyltransferase | ATP + 5-Phospho-alpha-D-ribose 1-diphosphate → Diphosphate + 1-(5-Phosphoribosyl)-ATP | cytosol | 2.4.2.17 | 537972.5.peg.1869 and 537972.5.peg.759 | -
PRATPP: phosphoribosyl-ATP pyrophosphatase | H2O + 1-(5-Phosphoribosyl)-ATP → H+ + Diphosphate + 1-(5-Phosphoribosyl)-AMP | cytosol | 3.6.1.31 | 537972.5.peg.1866 | -
PRAMPC: phosphoribosyl-AMP cyclohydrolase | H2O + 1-(5-Phosphoribosyl)-AMP → 1-(5-Phosphoribosyl)-5-[(5-phosphoribosylamino)methylideneamino]imidazole-4-carboxamide | cytosol | 3.5.4.19 | 537972.5.peg.1866 | -
PRMICI: 1-(5-phosphoribosyl)-5-[(5-phosphoribosylamino)methylideneamino)imidazole-4-carboxamide isomerase | 1-(5-Phosphoribosyl)-5-[(5-phosphoribosylamino)methylideneamino]imidazole-4-carboxamide ⇌ 5-[(5-phospho-1-deoxyribulos-1-ylamino)methylideneamino]-1-(5-phosphoribosyl)imidazole-4-carboxamide | cytosol | 5.3.1.16 | 537972.5.peg.640 and 537972.5.peg.641 | -
IG3PS: Imidazole-glycerol-3-phosphate synthase | L-glutamine + 5-[(5-phospho-1-deoxyribulos-1-ylamino)methylideneamino]-1-(5-phosphoribosyl)imidazole-4-carboxamide → 5-Amino-1-(5-Phospho-D-ribosyl)imidazole-4-carboxamide + D-erythro-1-(Imidazol-4-yl)glycerol 3-phosphate + L-glutamate(1-) + H+ | cytosol | 2.4.2.-, 4.1.3.-, 4.3.2. | 537972.5.peg.162 or 537972.5.peg.166 or 537972.5.peg.643 | -
IGPDH: imidazoleglycerol-phosphate dehydratase | D-erythro-1-(Imidazol-4-yl)glycerol 3-phosphate → H2O + 3-(Imidazol-4-yl)-2-oxopropyl phosphate | cytosol | 4.2.1.19 | 537972.5.peg.1143 | -
HSTPTr: Histidinol-phosphate aminotransferase (EC 2.6.1.9) | 2-Oxoglutarate + L-Histidinol phosphate ⇌ L-glutamate(1-) + 3-(Imidazol-4-yl)-2-oxopropyl phosphate | cytosol | 2.6.1.9 | 537972.5.peg.381 | -
HISTP: histidinol-phosphatase | H2O + L-Histidinol phosphate → L-Histidinol + phosphate | cytosol | 3.1.3.15 | 537972.5.peg.726 | -
HISTD: histidinol dehydrogenase | H2O + L-Histidinol + 2 NAD+ → 3 H+ + L-histidine + 2 NADH | cytosol | 1.1.1.23 | 537972.5.peg.796 | -
HISTDOX: L-histidinol:NAD+ oxidoreductase | L-Histidinol + NAD+ ⇌ H+ + L-Histidinal + NADH | cytosol | - | 537972.5.peg.796 | -
HISTLOX: L-histidinal:NAD+ oxidoreductase | H2O + L-Histidinal + NAD+ → 2 H+ + L-histidine + NADH | cytosol | - | 537972.5.peg.796 | -

Genes: 537972.5.peg.1869, 537972.5.peg.759, 537972.5.peg.796, 537972.5.peg.726, 537972.5.peg.381, 537972.5.peg.162, 537972.5.peg.166, 537972.5.peg.643, 537972.5.peg.1143, 537972.5.peg.1866, 537972.5.peg.640, 537972.5.peg.641